AGORA2 Streptococcus agalactiae GB00651: Cell wall biosynthesis
Organism: Streptococcus agalactiae GB00651
61 reactions and 35 genes.

reaction | equation | compartment | EC | gene rule | PMID
R07384 | CMP + 2 H+ + Plasmenylethanolamine <-> 1-Alkenyl-2-acylglycerol + CDP-ethanolamine(1-) | cytosol | - | mraY or SAG0335_RS118195 | -
CDP-glycerol polyglycerophosphate glycerophosphotransferase | N-Acetyl-beta-D-mannosaminyl-1,4-N-acetyl-D- glucosaminyldiphosphoundecaprenol + 45 CDPglycerol <-> 45 CMP + 45 H+ + Prenol-45n teichoic acid | cytosol | - | - | -
D-alanine-polyphosphoribitol ligase | 45 D-alanine + 45 ATP + Prenol-45n teichoic acid -> 45 AMP + 45 H2O + 45 Diphosphate + Prenol-45n teichoic acid-alanine substituted | cytosol | - | SAG0335_RS114325 and SAG0335_RS114315 and (dltC or SAG0335_RS114320) and SAG0335_RS114330 | -
Teichoic acid D-alanine substituted export | Peptidoglycan polymer (n-1 subunits) + Prenol-45n teichoic acid-alanine substituted <-> glycerol teichoic acid (n=45), linked, D-ala substituted + Undecaprenyl phosphate | cytosol | - | - | -
UDP-N-acetylglucosamine:undecaprenylphosphate N-acetylglucosamine -1-phosphate transferase | UDP-N-acetyl-alpha-D-glucosamine(2-) + Undecaprenyl phosphate -> UMP + Undecaprenyl diphospho N-acetyl-glucosamine | cytosol | 2.7.8.33 | SAG0335_RS114005 | -
Minor teichoic acid synthesis (n=30) | H2O + 30 UDP-N-acetyl-D-galactosamine(2-) + 30 UDPglucose <-> minor teichoic acid (acetylgalactosamine glucose phosphate, n=30) + 30 UDP + 30 UMP | cytosol | - | - | -
phospho-N-acetylmuramoyl-pentapeptide-transferase (gamma-glutamate) | UDP-N-acetylmuramoyl-L-alanyl-gamma-D-glutamyl-L-lysyl-D-alanyl-D-alanine + Undecaprenyl phosphate -> Undecaprenyl-diphospho-N-acetylmuramoyl-L-alanyl-gamma-D-glutamyl-L-lysyl-D-alanyl-D-alanine + UMP | cytosol | 2.7.8.13 | mraY or SAG0335_RS118195 | -
UDP-N-acetylglucosamine-N-acetylmuramyl-(pentapeptide)pyrophosphoryl-undecaprenol N-acetylglucosamine transferase | Undecaprenyl-diphospho-N-acetylmuramoyl-L-alanyl-gamma-D-glutamyl-L-lysyl-D-alanyl-D-alanine + UDP-N-acetyl-alpha-D-glucosamine(2-) -> H+ + Undecaprenyl-diphospho-N-acetylmuramoyl-(N-acetylglucosamine)-L-alanyl-gamma-D-glutamyl-L-lysyl-D-alanyl-D-alanine + UDP | cytosol | 2.4.1.227 | QOR44_RS02635 or SAG0335_RS113550 | -
glutamine synthetase (uaaGgla) | ATP + Ammonium + Undecaprenyl-diphospho-N-acetylmuramoyl-(N-acetylglucosamine)-L-alanyl-gamma-D-glutamyl-L-lysyl-D-alanyl-D-alanine -> ADP + H+ + phosphate + Undecaprenyl-diphospho-N-acetylmuramoyl-(N-acetylglucosamine)-L-alanyl-D-isoglutaminyl-L-lysyl-D-alanyl-D-alanine | cytosol | 6.3.1.2 | SAG0335_RS114195 | -
phospho-N-acetylmuramoyl-pentapeptide-transferase (meso-2,6-diaminopimelate) | Undecaprenyl phosphate + UDP-N-acetylmuramoyl-L-alanyl-D-glutamyl-meso-2,6-diaminopimeloyl-D-alanyl-D-alanine -> Undecaprenyl-diphospho-N-acetylmuramoyl-L-alanyl-D-glutamyl-meso-2,6-diaminopimeloyl-D-alanyl-D-alanine + UMP | cytosol | 2.7.8.13 | SAG0335_RS118195 or mraY | -
UDP-N-acetylglucosamine-N-acetylmuramyl-(pentapeptide)pyrophosphoryl-undecaprenol N-acetylglucosamine transferase | UDP-N-acetyl-alpha-D-glucosamine(2-) + Undecaprenyl-diphospho-N-acetylmuramoyl-L-alanyl-D-glutamyl-meso-2,6-diaminopimeloyl-D-alanyl-D-alanine -> H+ + Undecaprenyl-diphospho-N-acetylmuramoyl-(N-acetylglucosamine)-L-ala-D-glu-meso-2,6-diaminopimeloyl-D-ala-D-ala + UDP | cytosol | 2.4.1.227 | QOR44_RS02635 or SAG0335_RS113550 | -
glutamine synthetase (uaagmda) | ATP + Ammonium + Undecaprenyl-diphospho-N-acetylmuramoyl-(N-acetylglucosamine)-L-ala-D-glu-meso-2,6-diaminopimeloyl-D-ala-D-ala -> ADP + H+ + phosphate + Undecaprenyl-diphospho-N-acetylmuramoyl-(N-acetylglucosamine)-L-alanyl-D-glutaminyl-meso-2,6-diaminopimeloyl-D-alanyl-D-alanine | cytosol | 6.3.1.2 | SAG0335_RS114195 | -
Peptidoglycan subunit synthesis | Peptidoglycan polymer (n-1 subunits) + H+ + Undecaprenyl-diphospho-N-acetylmuramoyl-(N-acetylglucosamine)-L-ala-D-glu-meso-2,6-diaminopimeloyl-D-ala-D-ala -> Peptidoglycan polymer (n subunits) + CO2 + Undecaprenyl diphosphate | cytosol | - | SAG0335_RS116605 or SAG0335_RS115850 or SAG0335_RS118245 | -
undecaprenyl-diphosphatase | H2O + Undecaprenyl diphosphate -> H+ + phosphate + Undecaprenyl phosphate | cytosol | 3.6.1.27 | SAG0335_RS114015 or WP_000905325.1 | -
Teichoic acid glucose substituted export | Peptidoglycan polymer (n-1 subunits) + Prenol-45n teichoic acid-glucose substituted <-> glycerol teichoic acid (n=45), linked, glucose substituted + Undecaprenyl phosphate | cytosol | - | - | -
Teichoic acid unsubstituted export | Peptidoglycan polymer (n-1 subunits) + Prenol-45n teichoic acid <-> glycerol teichoic acid (n=45), linked, unsubstituted + Undecaprenyl phosphate | cytosol | - | - | -
Polyglycerol-phosphate alpha-glucosyltransferase | Prenol-45n teichoic acid + 45 UDPglucose <-> 45 H+ + Prenol-45n teichoic acid-glucose substituted + 45 UDP | cytosol | - | - | -
Ethanolamine ammonia-lyase | Ethanolamine -> Acetaldehyde + Ammonium | cytosol | 4.3.1.7 | SAG0335_RS119260 or WP_000572890.1 | -
glucosamine-1-phosphate N-acetyltransferase | Acetyl-CoA + D-Glucosamine 1-phosphate -> N-Acetyl-D-glucosamine 1-phosphate + CoA + H+ | cytosol | 2.3.1.157 | 1154926.3.1696_5_4.peg | -
glutamine synthetase (uaaAgld) | ATP + Ammonium + Undecaprenyl-diphospho-N-acetylmuramoyl-(N-acetylglucosamine)-L-alanyl-D-glutamyl-L-lysyl-D-alanyl-D-alanine -> ADP + H+ + phosphate + Undecaprenyl-diphospho-N-acetylmuramoyl-(N-acetylglucosamine)-L-alanyl-D-glutaminyl-L-lysyl-D-alanyl-D-alanine | cytosol | 6.3.1.2 | SAG0335_RS114195 | -
Hexadecanoyl(palmitoyl)-glycerol-3-phosphate O-acyltransferase | Glycerol 3-phosphate + fa6coa,Iso-C16:0 CoA Isohexadecanoyl-CoA <-> 1-hexadecanoyl-sn-glycerol 3-phosphate + CoA | cytosol | - | WP_001021324.1 or (SAG0335_RS119135 and SAG0335_RS112630) | -
isoheptadecanoyl-UDP-glucosyltransferase (monoglucosyl) | 1,2-Diisoheptadecanoyl-sn-glycerol + UDPglucose <-> H+ + Monoglucosyl-1,2 diisoheptadecanoylglycerol + UDP | cytosol | - | - | -
isoheptadecanoyl-UDP-glucosyltransferase (diglucosyl) | Monoglucosyl-1,2 diisoheptadecanoylglycerol + UDPglucose <-> Diglucosyl-1,2 diisoheptadecanoylglycerol + H+ + UDP | cytosol | - | - | -
isoheptadecanoyl-lipoteichoic acid synthesis (n=24), linked, unsubstituted | 24 CDPglycerol + Diglucosyl-1,2 diisoheptadecanoylglycerol <-> 24 CMP + 24 H+ + Isoheptadecanoyllipoteichoic acid (n=24), linked, unsubstituted | cytosol | 2.7.8.12 | - | -
Isoheptadecanoyl-lipoteichoic acid synthesis n=24 linked glucose substituted | Isoheptadecanoyllipoteichoic acid (n=24), linked, unsubstituted + 24 UDPglucose <-> 24 H+ + Isoheptadecanoyllipoteichoic acid (n=24), linked, glucose substituted + 24 UDP | cytosol | - | - | -
Isoheptadecanoyl-lipoteichoic acid synthesis n=24 unlinked D-alanine substituted | 24 D-alanine + 24 ATP + Isoheptadecanoyllipoteichoic acid (n=24), linked, unsubstituted -> 24 AMP + 24 H2O + Isoheptadecanoyllipoteichoic acid (n=24), linked, D-alanine substituted + 24 Diphosphate | cytosol | - | SAG0335_RS114315 | -
isoheptadecanoyl-lipoteichoic acid synthesis (n=24), linked, N-acetylglucosamine substituted | Isoheptadecanoyllipoteichoic acid (n=24), linked, unsubstituted + 24 UDP-N-acetyl-alpha-D-glucosamine(2-) <-> 24 H+ + Isoheptadecanoyllipoteichoic acid (n=24), linked, N-acetyl-D-glucosamine + 24 UDP | cytosol | 2.7.8.- | SAG0335_RS114005 | -
phosphoglucosamine mutase | D-Glucosamine 1-phosphate <-> D-Glucosamine 6-phosphate | cytosol | 5.4.2.10 | 1154926.3.82_3.peg | -
Stearoyl-glycerol-3-phosphate O-acyltransferase | Glycerol 3-phosphate + Stearoyl-CoA (n-C18:0CoA) -> 1-octadecanoyl-sn-glycerol 3-phosphate + CoA | cytosol | - | WP_001021324.1 or (SAG0335_RS112630 and SAG0335_RS119135) | -
Stearoyl-UDP-glucosyltransferase monoglucosyl | 1,2-Diacyl-sn-glycerol (dioctadecanoyl, n-C18:0) + UDPglucose -> H+ + Monoglucosyl-1,2 distearoylglycerol + UDP | cytosol | - | - | -
Stearoyl-UDP-glucosyltransferase diglucosyl | Monoglucosyl-1,2 distearoylglycerol + UDPglucose -> Diglucosyl-1,2 distearoylglycerol + H+ + UDP | cytosol | - | - | -
stearoyl-lipoteichoic acid synthesis (n=24), linked, unsubstituted | 24 CDPglycerol + Diglucosyl-1,2 distearoylglycerol <-> 24 CMP + 24 H+ + Stearoyllipoteichoic acid (n=24), linked, unsubstituted | cytosol | 2.7.8.12 | - | -
Stearoyl-lipoteichoic acsd synthesis n=24 linked glucose substituted | Stearoyllipoteichoic acid (n=24), linked, unsubstituted + 24 UDPglucose <-> 24 H+ + Stearoyllipoteichoic acid (n=24), linked, glucose substituted + 24 UDP | cytosol | - | - | -
Stearoyl-lipoteichoic acid synthesis n=24 unlinked D-alanine substituted | 24 D-alanine + 24 ATP + Stearoyllipoteichoic acid (n=24), linked, unsubstituted -> 24 AMP + 24 H2O + 24 Diphosphate + Stearoyllipoteichoic acid (n=24), linked, D-alanine substituted | cytosol | - | SAG0335_RS114315 | -
stearoyl-lipoteichoic acid synthesis (n=24), linked, N-acetylglucosamine substituted | Stearoyllipoteichoic acid (n=24), linked, unsubstituted + 24 UDP-N-acetyl-alpha-D-glucosamine(2-) <-> 24 H+ + Stearoyllipoteichoic acid (n=24), linked, N-acetyl-D-glucosamine + 24 UDP | cytosol | 2.7.8.- | SAG0335_RS114005 | -
Tetradecanoyl-CoA(myristoyl)-glycerol-3-phosphate O-acyltransferase | Glycerol 3-phosphate + Tetradecanoyl-CoA (n-C14:0CoA) <-> 1-tetradecanoyl-sn-glycerol 3-phosphate + CoA | cytosol | - | WP_001021324.1 or (SAG0335_RS119135 and SAG0335_RS112630) | -
DTDP-4-Dehydrorhamnose 3, 5-Epimerase | dTDP-4-dehydro-6-deoxy-alpha-D-glucose(2-) -> dTDP-4-dehydro-6-deoxy-L-mannose(2-) | cytosol | 5.1.3.13 | WP_000139161.1 or SAG0335_RS118780 | -
anteisoheptadecanoyl-lipoteichoic acid synthesis (n=24), linked, unsubstituted | 24 CDPglycerol + Diglucosyl-1,2 dianteisoheptadecanoylglycerol <-> Anteisoheptadecanoyllipoteichoic acid (n=24), linked, unsubstituted + 24 CMP + 24 H+ | cytosol | 2.7.8.12 | - | -
Anteisoheptadecanoyl-lipoteichoic acid synthesis n=24 linked glucose substituted | Anteisoheptadecanoyllipoteichoic acid (n=24), linked, unsubstituted + 24 UDPglucose <-> Anteisoheptadecanoyllipoteichoic acid (n=24), linked, glucose substituted + 24 H+ + 24 UDP | cytosol | - | - | -
Anteisoheptadecanoyl-lipoteichoic acid synthesis n=24 unlinked D-alanine substituted | Anteisoheptadecanoyllipoteichoic acid (n=24), linked, unsubstituted + 24 D-alanine + 24 ATP -> Anteisoheptadecanoyllipoteichoic acid (n=24), linked, D-alanine substituted + 24 AMP + 24 H2O + 24 Diphosphate | cytosol | - | SAG0335_RS114315 | -
anteisoheptadecanoyl-lipoteichoic acid synthesis (n=24), linked, N-acetylglucosamine substituted | Anteisoheptadecanoyllipoteichoic acid (n=24), linked, unsubstituted + 24 UDP-N-acetyl-alpha-D-glucosamine(2-) <-> Anteisoheptadecanoyllipoteichoic acid (n=24), linked, N-acetyl-D-glucosamine + 24 H+ + 24 UDP | cytosol | 2.7.8.- | SAG0335_RS114005 | -
Myristoyl-lipoteichoic acid synthesis n=24 unlinked D-alanine substituted | 24 D-alanine + 24 ATP + Myristoyllipoteichoic acid (n=24), linked, unsubstituted -> 24 AMP + 24 H2O + Myristoyllipoteichoic acid (n=24), linked, D-alanine substituted + 24 Diphosphate | cytosol | - | SAG0335_RS114315 | -
Palmitoyl-lipoteichoic acid synthesis n=24 unlinked D-alanine substituted | 24 D-alanine + 24 ATP + Palmitoyllipoteichoic acid (n=24), linked, unsubstituted -> 24 AMP + 24 H2O + Palmitoyllipoteichoic acid (n=24), linked, D-alanine substituted + 24 Diphosphate | cytosol | - | SAG0335_RS114315 | -
Anteisopentadecanoyl-lipoteichoic acid synthesis n=24 unlinked D-alanine substituted | Anteisopentadecanoyllipoteichoic acid (n=24), linked, unsubstituted + 24 D-alanine + 24 ATP -> Anteisopentadecanoyllipoteichoic acid (n=24), linked, D-alanine substituted + 24 AMP + 24 H2O + 24 Diphosphate | cytosol | - | SAG0335_RS114315 | -
Isotetradecanoyl-lipoteichoic acid synthesis n=24 unlinked D-alanine substituted | 24 D-alanine + 24 ATP + Isotetradecanoyllipoteichoic acid (n=24), linked, unsubstituted -> 24 AMP + 24 H2O + Isotetradecanoyllipoteichoic acid (n=24), linked, D-alanine substituted + 24 Diphosphate | cytosol | - | SAG0335_RS114315 | -
Isopentadecanoyl-lipoteichoic acid synthesis n=24 unlinked D-alanine substituted | 24 D-alanine + 24 ATP + Isopentadecanoyllipoteichoic acid (n=24), linked, unsubstituted -> 24 AMP + 24 H2O + Isopentadecanoyllipoteichoic acid (n=24), linked, D-alanine substituted + 24 Diphosphate | cytosol | - | SAG0335_RS114315 | -
Isohexadecanoyl-lipoteichoic acid synthesis n=24 unlinked D-alanine substituted | 24 D-alanine + 24 ATP + Isohexadecanoyllipoteichoic acid (n=24), linked, unsubstituted -> 24 AMP + 24 H2O + Isohexadecanoyllipoteichoic acid (n=24), linked, D-alanine substituted + 24 Diphosphate | cytosol | - | SAG0335_RS114315 | -
myristoyl-lipoteichoic acid synthesis (n=24), linked, N-acetylglucosamine substituted | Myristoyllipoteichoic acid (n=24), linked, unsubstituted + 24 UDP-N-acetyl-alpha-D-glucosamine(2-) <-> 24 H+ + Myristoyllipoteichoic acid (n=24), linked, N-acetyl-D-glucosamine + 24 UDP | cytosol | 2.7.8.- | SAG0335_RS114005 | -
palmitoyl-lipoteichoic acid synthesis (n=24), linked, N-acetylglucosamine substituted | Palmitoyllipoteichoic acid (n=24), linked, unsubstituted + 24 UDP-N-acetyl-alpha-D-glucosamine(2-) <-> 24 H+ + Palmitoyllipoteichoic acid (n=24), linked, N-acetyl-D-glucosamine + 24 UDP | cytosol | 2.7.8.- | SAG0335_RS114005 | -
anteisopentadecanoyl-lipoteichoic acid synthesis (n=24), linked, N-acetylglucosamine substituted | Anteisopentadecanoyllipoteichoic acid (n=24), linked, unsubstituted + 24 UDP-N-acetyl-alpha-D-glucosamine(2-) <-> Anteisopentadecanoyllipoteichoic acid (n=24), linked, N-acetyl-D-glucosamine + 24 H+ + 24 UDP | cytosol | 2.7.8.- | SAG0335_RS114005 | -
isotetradecanoyl-lipoteichoic acid synthesis (n=24), linked, N-acetylglucosamine substituted | Isotetradecanoyllipoteichoic acid (n=24), linked, unsubstituted + 24 UDP-N-acetyl-alpha-D-glucosamine(2-) <-> 24 H+ + Isotetradecanoyllipoteichoic acid (n=24), linked, N-acetyl-D-glucosamine + 24 UDP | cytosol | 2.7.8.- | SAG0335_RS114005 | -
isopentadecanoyl-lipoteichoic acid synthesis (n=24), linked, N-acetylglucosamine substituted | Isopentadecanoyllipoteichoic acid (n=24), linked, unsubstituted + 24 UDP-N-acetyl-alpha-D-glucosamine(2-) <-> 24 H+ + Isopentadecanoyllipoteichoic acid (n=24), linked, N-acetyl-D-glucosamine + 24 UDP | cytosol | 2.7.8.- | SAG0335_RS114005 | -
isohexadecanoyl-lipoteichoic acid synthesis (n=24), linked, N-acetylglucosamine substituted | Isohexadecanoyllipoteichoic acid (n=24), linked, unsubstituted + 24 UDP-N-acetyl-alpha-D-glucosamine(2-) <-> 24 H+ + Isohexadecanoyllipoteichoic acid (n=24), linked, N-acetyl-D-glucosamine + 24 UDP | cytosol | 2.7.8.- | SAG0335_RS114005 | -
UDP-N-acetylenolpyruvoylglucosamine reductase | H+ + NADPH + UDP-N-acetyl-3-O-(1-carboxyvinyl)-D-glucosamine -> NADP+ + UDP-N-acetylmuramate | cytosol | 1.1.1.158 | murB or SAG0335_RS112390 | -
UDP-N-acetylmuramoyl-L-alanine synthetase | L-alanine + ATP + UDP-N-acetylmuramate -> ADP + H+ + phosphate + UDP-N-acetylmuramoyl-L-alanine | cytosol | 6.3.2.8 | SAG0335_RS117240 | -
UDP-N-acetylmuramoyl-L-alanyl-D-glutamate synthetase | ATP + D-Glutamate + UDP-N-acetylmuramoyl-L-alanine -> ADP + H+ + phosphate + UDP-N-acetylmuramoyl-L-alanyl-D-glutamate | cytosol | 6.3.2.9 | WP_000849675.1 or SAG0335_RS113545 | -
UDP-N-acetylmuramoyl-L-alanyl-D-glutamate:L-lysine ligase | ATP + L-lysine + UDP-N-acetylmuramoyl-L-alanyl-D-glutamate <-> ADP + H+ + phosphate + UDP-N-acetylmuramoyl-L-alanyl-alpha-D-glutamyl-L-lysine | cytosol | - | WP_000412413.1 or SAG0335_RS117750 | -
UDP-N-acetylmuramoyl-L-alanyl-D-glutamyl-meso-2,6-diaminopimelate synthetase | meso-2,6-Diaminoheptanedioate + ATP + UDP-N-acetylmuramoyl-L-alanyl-D-glutamate -> ADP + H+ + phosphate + UDP-N-acetylmuramoyl-L-alanyl-D-gamma-glutamyl-meso-2,6-diaminopimelate | cytosol | 6.3.2.13 | - | -
UDP-N-acetylmuramoyl-L-alanyl-D-glutamyl-meso-2,6-diaminopimeloyl-D-alanyl-D-alanine synthetase | D-Alanyl-D-alanine + ATP + UDP-N-acetylmuramoyl-L-alanyl-D-gamma-glutamyl-meso-2,6-diaminopimelate -> ADP + H+ + phosphate + UDP-N-acetylmuramoyl-L-alanyl-D-glutamyl-meso-2,6-diaminopimeloyl-D-alanyl-D-alanine | cytosol | 6.3.2.15 | - | -
Undecaprenyl diphosphate synthase | Farnesyl diphosphate + 8 Isopentenyl diphosphate -> 8 Diphosphate + Undecaprenyl diphosphate | cytosol | 2.5.1.31 | SAG0335_RS114645 | -
URFGTT | 2-Octaprenyl-6-methoxy-1,4-benzoquinone + S-Adenosyl-L-methionine -> 2-Octaprenyl-3-methyl-6-methoxy-1,4-benzoquinone + S-Adenosyl-L-homocysteine + H+ | cytosol | 2.1.1.- | 1154926.3.1613_13.peg or 1154926.3.1615_13.peg | -